13076.0 (lanl/friendlyNets): genome-scale metabolic model of Globicatella sanguinis
File 13076.0.xml in the GitHub repository lanl/friendlyNets.

The model has 957 reactions, 925 metabolites and 566 genes. Metabolites by compartment: cytosol 831, extracellular space 94.
The model file names no subsystems; reactions are grouped by the subsystem or pathway that their identifiers have in BiGG, VMH, KEGG or MetaCyc, so a group may be only a fragment of its pathway.

Subsystems (reactions, genes):
- Reactions with no subsystem: 224, 188
- Transport: 105, 117
- Exchange and demand reactions: 97, 0
- Purine metabolism: 63, 36
- Pyrimidine metabolism: 57, 26
- Fatty acid biosynthesis: 24, 13
- Fatty acid elongation: 18, 7
- Glycolysis / Gluconeogenesis: 17, 21
- Glycine, serine and threonine metabolism: 16, 15
- Porphyrin and chlorophyll metabolism: 15, 1
- Pentose phosphate pathway: 15, 15
- Arginine and proline metabolism: 14, 13
- Amino sugar and nucleotide sugar metabolism: 14, 14
- Galactose metabolism: 14, 13
- Pentose and glucuronate interconversions: 13, 13
- Terpenoid backbone biosynthesis: 12, 8
- Nicotinate and nicotinamide metabolism: 11, 9
- Fatty Acid Degradation: 11, 9
- Cysteine and methionine metabolism: 10, 11
- Starch and sucrose metabolism: 10, 12
- Ubiquinone and other terpenoid-quinone biosynthesis: 10, 3
- Lysine biosynthesis: 10, 7
- biotin biosynthesis I: 9, 4
- Pantothenate and CoA biosynthesis: 8, 5
- One carbon pool by folate: 8, 7
- Peptidoglycan biosynthesis: 7, 5
- Thiamine metabolism: 7, 6
- Alanine, aspartate and glutamate metabolism: 7, 11
- Pyruvate metabolism: 6, 8
- Glycerophospholipid metabolism: 6, 3
- Riboflavin metabolism: 6, 1
- Propanoate metabolism: 6, 6
- Biotin metabolism: 5, 1
- Methane metabolism: 4, 3
- Phenylalanine metabolism: 4, 6
- Valine, leucine and isoleucine degradation: 4, 6
- Glycerolipid metabolism: 3, 4
- Fructose and mannose metabolism: 3, 3
- Folate biosynthesis: 3, 2
- Carbon fixation in photosynthetic organisms: 3, 3
- Butanoate metabolism: 3, 5
- D-Glutamine and D-glutamate metabolism: 3, 3
- Glutathione metabolism: 3, 5
- Vitamin B6 metabolism: 3, 3
- superpathway of chorismate metabolism: 3, 0
- ubiquinol-8 biosynthesis (eukaryotic): 3, 0
- glycine biosynthesis II: 3, 0
- mevalonate pathway III (archaea): 3, 0
- Taurine and hypotaurine metabolism: 2, 2
- Inositol phosphate metabolism: 2, 1
- Synthesis and degradation of ketone bodies: 2, 1
- Lipoic acid metabolism: 2, 2
- Streptomycin biosynthesis: 2, 2
- Lysine degradation: 2, 1
- ATP biosynthesis: 2, 6
- D-Alanine metabolism: 2, 2
- Sulfur metabolism: 2, 1
- long-chain fatty acid activation: 2, 3
- Nitrogen metabolism: 2, 0
- Tyrosine metabolism: 2, 0
- Benzoate degradation: 1, 2
- S-adenosyl-L-methionine cycle I: 1, 1
- Citrate cycle (TCA cycle): 1, 1
- L-lysine biosynthesis I: 1, 1
- citrate lyase activation: 1, 1
- Carbon fixation pathways in prokaryotes: 1, 1
- superoxide radicals degradation: 1, 1
- rubber biosynthesis: 1, 1
- glycerol degradation V: 1, 1
- heterolactic fermentation: 1, 1
- superpathway of methylglyoxal degradation: 1, 1
- aerobic respiration I (cytochrome c): 1, 1
- Glyoxylate and dicarboxylate metabolism: 1, 1
- ophiobolin F biosynthesis: 1, 2
- enterobacterial common antigen biosynthesis: 1, 1
- phenylmercury acetate degradation: 1, 1
- Lipopolysaccharide biosynthesis: 1, 2
- 9-decynoate biosynthesis: 1, 2
- sedoheptulose bisphosphate bypass: 1, 1
- pentose phosphate pathway (oxidative branch) I: 1, 1
- thiamine diphosphate biosynthesis I (E. coli): 1, 1
- base-degraded thiamine salvage: 1, 1
- pyruvate fermentation to acetate and lactate I: 1, 4
- S-methyl-5'-thioadenosine degradation III: 1, 1
- glycogen degradation I: 1, 1
- Valine, leucine and isoleucine biosynthesis: 1, 0
- Tryptophan metabolism: 1, 0
- L-lysine degradation VII: 1, 0
- poly(ribitol phosphate) wall teichoic acid biosynthesis I (B. subtilis): 1, 0
- mixed acid fermentation: 1, 0

Biomass reaction biomass: 0.00719528 Siroheme + 0.00719528 Calomide + 0.0544956 L-Tryptophan + 0.00309563 glycerol teichoic acid (n=45), linked, unsubstituted + 0.00719528 Sulfate + 0.00309563 Stearoyllipoteichoic acid (n=24), linked, glucose substituted + 0.0251172 phosphatidylethanolamine dioctadecanoyl + 0.00719528 Fe2+ + 0.00719528 Heme + 0.00309563 glycerol teichoic acid (n=45), linked, D-ala substituted + 0.00309563 tcam + 0.00719528 Ca2+ + 0.00309563 Stearoyllipoteichoic acid (n=24), linked, D-alanine substituted + 0.00719528 5-Methyltetrahydrofolate + 0.00309563 glycerol teichoic acid (n=45), linked, glucose substituted + 0.00719528 Co2+ + 0.00719528 2-Demethylmenaquinone 8 + 0.0116907 dGTP + 0.00719528 S-Adenosyl-L-methionine + 0.409331 Glycine + 0.176189 L-Phenylalanine + RNA transcription + Protein biosynthesis + 0.161028 L-Proline + 0.00719528 Mn2+ + 0.00719528 Tetrahydrofolate + 0.00719528 FAD + 0.0151845 TTP + 0.0424026 GTP + 0.11104 L-Tyrosine + 0.0251172 Phosphatidylglycerol dioctadecanoyl + 0.186842 L-Threonine + 0.00309563 Stearoyllipoteichoic acid (n=24), linked, unsubstituted + 0.267561 L-Alanine + 0.0261242 CTP + 0.261005 L-Glutamine + 41.2914 ATP + 0.00719528 NADP + 0.056954 L-Cysteine + 0.00719528 BIOT + 0.193398 L-Arginine + 0.00719528 Putrescine + 0.34746 L-Leucine + 0.00719528 UDP-N-acetylglucosamine + 0.0251172 Stearoylcardiolipin (B. subtilis) + 0.00719528 CoA + 0.00719528 ACP + 0.00719528 Spermidine + 0.00309563 Stearoyllipoteichoic acid (n=24), linked, N-acetyl-D-glucosamine + 0.148326 L-Aspartate + 0.00719528 TPP + 0.00719528 Mg + 0.00309563 Bactoprenyl diphosphate + 0.00719528 NAD + DNA replication + 0.261005 L-Glutamate + 0.00309563 Peptidoglycan polymer (n subunits) + 0.0151845 dATP + 0.00719528 FMN + 0.00719528 K+ + 0.216753 L-Serine + 0.00719528 GSH + 0.00719528 Zn2+ + 0.00719528 Menaquinone 8 + 0.307716 L-Valine + 0.148326 L-Asparagine + 41.257 H+ + 0.0819482 L-Histidine + 0.113498 L-Methionine + 0.00719528 Cl- + 0.0116907 dCTP + 0.00719528 Riboflavin + 0.270429 L-Isoleucine + 0.0282247 UTP + 0.00719528 fe3 + 0.323695 L-Lysine + 0.00719528 10-Formyltetrahydrofolate + 0.00719528 Ubiquinone-8 + 0.00719528 Cu2+ + 0.00719528 Pyridoxal phosphate => 0.00719528 Cobinamide + 0.00719528 Dimethylbenzimidazole + Biomass + 41.2498 Phosphate + 0.00719528 apo-ACP + 41.257 ADP + 0.0123825 Peptidoglycan polymer (n-1 subunits) + 45.354 H2O + 0.184897 PPi